One subsystem of Halomonas_elongata_DL7_SEED_model (elenagasl/regolith-fertilization-models), a genome-scale metabolic model of Halomonas elongata: 11 reactions and 13 genes.
The model file names no subsystems; reactions are grouped by the subsystem or pathway that their identifiers have in BiGG, VMH, KEGG or MetaCyc, so a group may be only a fragment of its pathway.

- NAD + L-Malate ⇌ NADH + Oxaloacetate + H+ in the cytosol_0. (S)-malate:NAD+ oxidoreductase (EC 1.1.1.299, 1.1.1.37), encoded by fig|2746.29.peg.747 or fig|2746.29.peg.747.
- H2O + Acetyl-CoA + Oxaloacetate → CoA + H+ + Citrate in the cytosol_0. acetyl CoA oxaloacetate C acetyltransferase thioester hydrolysing (EC 2.3.3.1, 2.3.3.16, 2.3.3.3), encoded by fig|2746.29.peg.2353 or fig|2746.29.peg.782.
- Citrate ⇌ H2O + cis-Aconitate in the cytosol_0. citrate hydro lyase cis aconitate forming (EC 4.2.1.3, 4.2.1.4), encoded by fig|2746.29.peg.1591 or (fig|2746.29.peg.3113 and (fig|2746.29.peg.1591 or fig|2746.29.peg.3113)).
- Isocitrate ⇌ H2O + cis-Aconitate in the cytosol_0. isocitrate hydro lyase cis aconitate forming (EC 4.2.1.3), encoded by fig|2746.29.peg.1591 or (fig|2746.29.peg.3113 and (fig|2746.29.peg.1591 or fig|2746.29.peg.3113)).
- ATP + CoA + Succinate ⇌ ADP + Phosphate + Succinyl-CoA in the cytosol_0. Succinate:CoA ligase (ADP-forming) (EC 6.2.1.5), encoded by fig|2746.29.peg.2343 and fig|2746.29.peg.2344.
- Succinyl-CoA + Dihydrolipoamide ⇌ CoA + S-Succinyldihydrolipoamide in the cytosol_0. succinyl-CoA:enzyme N6-(dihydrolipoyl)lysine S-succinyltransferase (EC 2.3.1.61), encoded by fig|2746.29.peg.2346.
- Lipoamide + 3-Carboxy-1-hydroxypropyl-ThPP ⇌ TPP + S-Succinyldihydrolipoamide in the cytosol_0. 3-Carboxy-1-hydroxypropyl-ThPP:lipoamde (EC 1.2.4.2), encoded by fig|2746.29.peg.2347.
- 2-Oxoglutarate + TPP + H+ → CO2 + 3-Carboxy-1-hydroxypropyl-ThPP in the cytosol_0. 2-Oxoglutarate:Thiamin diphosphate 2-oxidoreductase(decarboxylating (EC 1.2.4.2), encoded by fig|2746.29.peg.2347.
- L-Malate ⇌ H2O + Fumarate in the cytosol_0. S malate hydro lyase fumarate forming (EC 4.2.1.2), encoded by fig|2746.29.peg.1708 or fig|2746.29.peg.1421.
- NADP + Isocitrate ⇌ NADPH + H+ + Oxalosuccinate in the cytosol_0. Isocitrate:NADP+ oxidoreductase (decarboxylating) (EC 1.1.1.42), encoded by fig|2746.29.peg.2294 or fig|2746.29.peg.2493.
- H+ + Oxalosuccinate → CO2 + 2-Oxoglutarate in the cytosol_0. oxalosuccinate carboxy lyase 2 oxoglutarate forming (EC 1.1.1.42, 4.1.1.-), encoded by fig|2746.29.peg.2294 or fig|2746.29.peg.2493.

Subsystem: Citrate cycle (TCA cycle)